SRR9220738.asm1 (Gibbons-Lab/2021_microbiome_course_data): Transport of unknown mechanism
Organism: an organism or community that the file does not name
6 reactions.
The model file names no subsystems; reactions are grouped by the subsystem or pathway that their identifiers have in BiGG, VMH, KEGG or MetaCyc, so a group may be only a fragment of its pathway.

1. Acetamide transport, extracellular
   Acetamide [extracellular space] => Acetamide [cytosol]

2. Release of biotin across the basolatral membrane
   Biotin [cytosol] <=> Biotin [extracellular space]

3. DHPt
   4,5-dihydroxy-2,3-pentanedione [cytosol] => 4,5-dihydroxy-2,3-pentanedione [extracellular space]

4. IBTOLt
   Isobutanol [cytosol] => Isobutanol [extracellular space]

5. Succinate transport via diffusion
   Succinate [extracellular space] <=> Succinate [cytosol]

6. Thiamine transprot (passive - red blood cell)
   Thiamin [extracellular space] <=> Thiamin [cytosol]